One subsystem of AGORA 1.03 Vibrio fluvialis I21563, a genome-scale metabolic model of Vibrio fluvialis I21563: 21 reactions and 17 genes.

reaction | equation | compartment | EC | gene rule | PMID
L-aspartate oxidase | L-aspartate(1-) + H2O + O2 -> Hydrogen peroxide + Ammonium + Oxaloacetate | cytosol | 1.4.3.16, 1.4.3.2 | g.210315.CDS.3333 | -
L-aspartate oxidase | L-aspartate(1-) + Fumarate -> H+ + Iminoaspartate + Succinate | cytosol | 1.5.99 | - | -
quinolinate synthase | Dihydroxyacetone phosphate + Iminoaspartate -> 2 H2O + phosphate + quinolinate(2-) | cytosol | 2.5.1.72 | g.210315.CDS.1781 | -
Nicotinate-Nucleotide Diphosphorylase (Carboxylating) | 2 H+ + 5-Phospho-alpha-D-ribose 1-diphosphate + quinolinate(2-) -> CO2 + Nicotinate D-ribonucleotide + Diphosphate | cytosol | 2.4.2.19 | g.210315.CDS.1706 | -
Nicotinate-Nucleotide Adenylyltransferase | ATP + H+ + Nicotinate D-ribonucleotide -> Deamino-NAD+ + Diphosphate | cytosol | 2.7.7.1, 2.7.7.18 | ((g.210315.CDS.2666)) or ((g.210315.CDS.2666)) | -
NAD synthase (nh3) | ATP + Deamino-NAD+ + Ammonium -> AMP + H+ + NAD+ + Diphosphate | cytosol | 6.3.1.5, 6.3.5.1 | g.210315.CDS.2494 | -
NAD Synthase (Glutamine-Hydrolysing) | ATP + Deamino-NAD+ + L-glutamine + H2O -> AMP + L-glutamate(1-) + H+ + NAD+ + Diphosphate | cytosol | 6.3.5.1 | - | -
Nicotinate-nucleotide dimethylbenzimidazole phosphoribosyltransferase | 5,6-Dimethylbenzimidazole + Nicotinate D-ribonucleotide -> N1-(5-Phospho-alpha-D-ribosyl)-5,6-dimethylbenzimidazole + H+ + Nicotinate | cytosol | 2.4.2.21 | g.210315.CDS.3276 | -
NAPRTase | H+ + Nicotinate + 5-Phospho-alpha-D-ribose 1-diphosphate -> Nicotinate D-ribonucleotide + Diphosphate | cytosol | 2.4.2.11 | g.210315.CDS.1494 | -
Nicotinate D-Ribonucleotide Phosphohydrolase | H2O + Nicotinate D-ribonucleotide -> Nicotinate D-ribonucleoside + phosphate | cytosol | 3.1.3.-, 3.1.3.5 | g.210315.CDS.1564 or g.210315.CDS.3146 | -
nucleotide phosphatase | H+ + Nicotinate + alpha-D-Ribose 1-phosphate <-> Nicotinate D-ribonucleoside + phosphate | cytosol | 2.4.2.1 | g.210315.CDS.1230 or g.210315.CDS.930 | -
L-aspartate oxidase | L-aspartate(1-) + O2 -> Hydrogen peroxide + H+ + Iminoaspartate | cytosol | 1.4.3.16 | g.210315.CDS.3333 | -
NAD Kinase | ATP + NAD+ -> ADP + H+ + NADP+ | cytosol | 2.7.1.23 | g.210315.CDS.2887 | -
NAD kinase (dTTP) | dTTP + NAD+ -> dTDP + H+ + NADP+ | cytosol | 2.7.1.23 | g.210315.CDS.2887 | -
NAD Nucleosidase | H2O + NAD+ -> ADPribose + H+ + Nicotinamide | cytosol | 3.2.2.5, 3.2.2.6, 3.5.1.- | - | -
nicotinamidase | H2O + Nicotinamide -> Nicotinate + Ammonium | cytosol | 3.5.1.19 | g.210315.CDS.3448 | -
Purine-Nucleoside Phosphorylase | phosphate + N-Ribosylnicotinamide <-> H+ + Nicotinamide + alpha-D-Ribose 1-phosphate | cytosol | 2.4.2, 2.4.2.1 | g.210315.CDS.1230 or g.210315.CDS.930 | -
nicotinamide-nucleotide adenylyltransferase | ATP + H+ + NMN -> NAD+ + Diphosphate | cytosol | 2.7.7.1, 2.7.7.18 | g.210315.CDS.2666 | -
NMN phosphatase | ADP + H+ + NMN -> ATP + N-Ribosylnicotinamide | cytosol | - | g.210315.CDS.1104 | -
NAD(P) transhydrogenase (B-specific) | NAD+ + NADPH <-> NADH + NADP+ | cytosol | - | ((g.210315.CDS.3094)) or ((g.210315.CDS.1413)) or ((g.210315.CDS.1799)) | -
NAD(P) transhydrogenase | 2 H+ [extracellular space] + NADH [cytosol] + NADP+ [cytosol] -> 2 H+ [cytosol] + NAD+ [cytosol] + NADPH [cytosol] | several | 1.6.1.1 | ((g.210315.CDS.1413) and (g.210315.CDS.1799)) or ((g.210315.CDS.3094)) | -

Subsystem: NAD metabolism